# Sulfur cycle - Chromobacterium vaccinii
KEGG pathway cvc01320
Organism: Chromobacterium vaccinii (Prokaryotes > Bacteria > Betaproteobacteria > Chromobacterium)
Genes are placed on KEGG's reference pathway by orthology. The organism may not use every step.
Only part of this genome's gene assignments is listed here.
Class: Pathway map

Sulfur is one of the six most common chemical elements CHNOPS that constitute living organisms. This map shows a biogeochemical cycle of sulfur compounds and how different microorganisms are responsible for chemical transformations under different environments including atmospheric, hydrospheric and lithospheric environments. Details of chemical reactions and responsible enzymes are shown in map00920 for Sulfur metabolism. Here chemical transformations are represented by KEGG modules, including sulfur reduction from elemental sulfur to hydrogen sulfide by sulfur-reducing bacteria and archaea, sulfide oxidation from hydrogen sulfide to elemental sulfur by sulfur-oxidizing phototrophs, sulfur oxidataion from thiosulfate to sulfate by sulfur-oxidizing chemotrophs, dissimilatory sulfate reduction by sulfate-reducing bacteria and archaea, and assimilatory sulfate reduction by both prokaryotes and eukaryotes excluding animals.

Assimilatory sulfate reduction, sulfate => H2S (module M00176, partly present):
1) Sulfate => Adenylyl sulfate. ATP + Sulfate <=> Diphosphate + Adenylyl sulfate (R00529, EC 2.7.7.4). Catalysed by sulfate adenylyltransferase subunit 1: BKX93_01410; sulfate adenylyltransferase subunit 2: BKX93_01405.
2) Adenylyl sulfate => 3'-Phosphoadenylyl sulfate. ATP + Adenylyl sulfate <=> ADP + 3'-Phosphoadenylyl sulfate (R00509, EC 2.7.1.25). Catalysed by adenylylsulfate kinase: BKX93_00765.
3) 3'-Phosphoadenylyl sulfate => Sulfite. Thioredoxin + 3'-Phosphoadenylyl sulfate <=> Thioredoxin disulfide + Sulfite + Adenosine 3',5'-bisphosphate (R02021, EC 1.8.4.8). Catalysed by phosphoadenosine phosphosulfate reductase: BKX93_08745.
4) Sulfite => Hydrogen sulfide. Hydrogen sulfide + 3 NADP+ + 3 H2O <=> Sulfite + 3 NADPH + 3 H+ (R00858, EC 1.8.1.2). Catalysed by sulfite reductase (NADPH) hemoprotein beta-component: BKX93_08740.

Further reactions:
- Hydrogen sulfide => L-Cysteine. O-Acetyl-L-serine + Hydrogen sulfide <=> L-Cysteine + Acetate (R00897, EC 2.5.1.47). Catalysed by cysteine synthase: BKX93_08675, BKX93_08850.

Modules complete in this genome:
- Cysteine biosynthesis, serine => cysteine (M00021)
